Transport, Outer Membrane Porin in Cellulosimicrobium cellulans PSBB019
Subsystem of EMBL GEMs Cellulosimicrobium cellulans PSBB019, a genome-scale metabolic model of Cellulosimicrobium cellulans PSBB019. It holds 33 reactions and 2 genes.
The model file names no subsystems; reactions are grouped by the subsystem or pathway that their identifiers have in BiGG, VMH, KEGG or MetaCyc, so a group may be only a fragment of its pathway.

1. 3 hydroxyphenylacetic acid transport via diffusion extracellular to periplasm
   3 Hydroxyphenylacetic acid [extracellular space] ⇌ 3 Hydroxyphenylacetic acid [periplasm]
   Genes: WP_087472338.1

2. LalaDgluMdap (tripeptide) transport via diffusion (extracellular to periplasm)
   L-alanine-D-glutamate-meso-2,6-diaminoheptanedioate [extracellular space] ⇌ L-alanine-D-glutamate-meso-2,6-diaminoheptanedioate [periplasm]

3. LalaDgluMdapDala (pentapeptide) transport via diffusion (extracellular to periplasm)
   L-alanine-D-glutamate-meso-2,6-diaminoheptanedioate-D-alanine [extracellular space] ⇌ L-alanine-D-glutamate-meso-2,6-diaminoheptanedioate-D-alanine [periplasm]

4. N-Acetyl-D-glucosamine transport via diffusion (extracellular to periplasm)
   N-Acetyl-D-glucosamine [extracellular space] ⇌ N-Acetyl-D-glucosamine [periplasm]

5. Adenine transport via diffusion (extracellular to periplasm)
   Adenine [extracellular space] ⇌ Adenine [periplasm]

6. GlcNAc-anhMurNAc transport via diffusion (extracellular to periplasm)
   N-Acetyl-D-glucosamine(anhydrous)N-Acetylmuramic acid [extracellular space] ⇌ N-Acetyl-D-glucosamine(anhydrous)N-Acetylmuramic acid [periplasm]

7. L-asparagine transport via diffusion (extracellular to periplasm)
   L-Asparagine [extracellular space] ⇌ L-Asparagine [periplasm]

8. Butanesulfonate transport via diffusion (extracellular to periplasm)
   Butanesulfonate [extracellular space] ⇌ Butanesulfonate [periplasm]

9. Butyrate transport via diffusion (extracellular to periplasm)
   Butyrate (n-C4:0) [extracellular space] ⇌ Butyrate (n-C4:0) [periplasm]

10. Calcium (Ca+2) transport via diffusion (extracellular to periplasm), EC 3.6.3.8
   Calcium [extracellular space] ⇌ Calcium [periplasm]

11. Cadmium (Cd+2) transport via diffusion (extracellular to periplasm)
   Cadmium [extracellular space] ⇌ Cadmium [periplasm]

12. L-Cysteinylglycine transport via diffusion (extracellular to periplasm)
   Cys-Gly [extracellular space] ⇌ Cys-Gly [periplasm]

13. Copper (Cu+1) transport via diffusion (extracellular to periplasm)
   Cu+ [extracellular space] ⇌ Cu+ [periplasm]

14. D-Alanine transport via diffusion (extracellular to periplasm)
   D-Alanine [extracellular space] ⇌ D-Alanine [periplasm]

15. D-arabinose transport via diffusion (extracellular to periplasm)
   D Arabinose [extracellular space] ⇌ D Arabinose [periplasm]
   Genes: WP_087472338.1

16. Decanoate transport via diffusion (extracellular to periplasm)
   Decanoate (n-C10:0) [extracellular space] ⇌ Decanoate (n-C10:0) [periplasm]

17. Ethanesulfonate transport via diffusion (extracellular to periplasm)
   Ethanesulfonate [extracellular space] ⇌ Ethanesulfonate [periplasm]

18. Iron (II) transport via diffusion (extracellular to periplasm)
   Fe2+ [extracellular space] ⇌ Fe2+ [periplasm]

19. L-glutamine transport via diffusion (extracellular to periplasm)
   L-Glutamine [extracellular space] ⇌ L-Glutamine [periplasm]

20. H2O transport via diffusion (extracellular to periplasm)
   H2O [extracellular space] ⇌ H2O [periplasm]
   Genes: WP_087471386.1 (can also be spontaneous)

21. L-isoleucine transport via diffusion (extracellular to periplasm)
   L-Isoleucine [extracellular space] ⇌ L-Isoleucine [periplasm]

22. Isethionate transport via diffusion (extracellular to periplasm)
   Isethionic acid [extracellular space] ⇌ Isethionic acid [periplasm]

23. Magnesium (Mg+2) transport via diffusion (extracellular to periplasm)
   Magnesium [extracellular space] ⇌ Magnesium [periplasm]

24. Ammonia transport via diffusion (extracellular to periplasm)
   Ammonium [extracellular space] ⇌ Ammonium [periplasm]
   Genes: none (spontaneous)

25. Nitrate transport via diffusion (extracellular to periplasm)
   Nitrate [extracellular space] ⇌ Nitrate [periplasm]

26. Octanoate transport via diffusion (extracellular to periplasm)
   Octanoate (n-C8:0) [extracellular space] ⇌ Octanoate (n-C8:0) [periplasm]

27. Propionate transport via diffusion
   Propionate (n-C3:0) [extracellular space] ⇌ Propionate (n-C3:0) [periplasm]

28. L-Prolinylglycine transport via diffusion (extracellular to periplasm)
   L-Prolinylglycine [extracellular space] ⇌ L-Prolinylglycine [periplasm]

29. Raffinose transport transport via diffusion extracellular to periplasm
   Raffinose [extracellular space] ⇌ Raffinose [periplasm]
   Genes: WP_087472338.1

30. Ribose transport via diffusion (extracellular to periplasm)
   D-Ribose [extracellular space] ⇌ D-Ribose [periplasm]

31. Sulfoaceate transport via diffusion (extracellular to periplasm)
   Sulfoacetate [extracellular space] ⇌ Sulfoacetate [periplasm]

32. UMP transport via diffusion (extracellular to periplasm)
   UMP [extracellular space] ⇌ UMP [periplasm]

33. L-valine transport via diffusion (extracellular to periplasm)
   L-Valine [extracellular space] ⇌ L-Valine [periplasm]